AGORA2 Acinetobacter pittii ANC 4052: Vitamin B2 metabolism
Organism: Acinetobacter pittii ANC 4052
14 reactions and 17 genes.

1. 3,4-Dihydroxy-2-butanone-4-phosphate synthase, EC 4.1.99.12
   D-ribulose 5-phosphate(2-) → 3,4-dihydroxy-2-butanone 4-phosphate + Formate + H+  (cytosol)
   Genes: 1217689.3."1646_6.peg or 1217689.3.776_6".peg
   MetaNetX MNXR26412

2. riboflavin synthase, EC 2.5.1.9
   4-(1-D-Ribitylamino)-5-aminouracil + 3,4-dihydroxy-2-butanone 4-phosphate → 6,7-Dimethyl-8-(1-D-ribityl)lumazine + 2 H2O + phosphate  (cytosol)
   Genes: 1217689.3.777_8.peg
   MetaNetX MNXR82301

3. riboflavin synthase, EC 2.5.1.9
   2 6,7-Dimethyl-8-(1-D-ribityl)lumazine → 4-(1-D-Ribitylamino)-5-aminouracil + Riboflavin  (cytosol)
   Genes: 1217689.3.1110_10.peg
   MetaNetX MNXR84099

4. Riboflavin Kinase, EC 2.7.1.26
   ATP + Riboflavin → ADP + FMN + H+  (cytosol)
   Genes: 1217689.3.916_17_19.peg
   KEGG R00549; MetaNetX MNXR103429

5. FMN Adenylyltransferase, EC 2.7.7.2
   ATP + FMN + H+ → FAD + Diphosphate  (cytosol)
   Genes: 1217689.3.916_17_19.peg
   Rhea 17240; KEGG R00161; MetaNetX MNXR95501

6. FMN reductase, EC 1.5.1.29
   FMN + H+ + NADH → Reduced FMN + NAD+  (cytosol)
   Genes: g.31207.CDS.47
   MetaNetX MNXR69003

7. GTP cyclohydrolase II, EC 3.5.4.25
   GTP + 3 H2O → 2,5-Diamino-6-hydroxy-4-(5-phosphoribosylamino)-pyrimidine + Formate + 2 H+ + Diphosphate  (cytosol)
   Genes: 1217689.3."1469.peg or 1217689.3.482.peg or 1217689.3.776_6".peg
   MetaNetX MNXR2835

8. diaminohydroxyphosphoribosylaminopyrimidine deaminase, EC 3.5.4.26
   2,5-Diamino-6-hydroxy-4-(5-phosphoribosylamino)-pyrimidine + H2O + H+ → 5-Amino-6-(5-phosphoribosylamino)uracil + Ammonium  (cytosol)
   Genes: (g.31207.CDS.1374 and g.31207.CDS.1374) or g.31207.CDS.184
   MetaNetX MNXR82287

9. 5-amino-6-(5-phosphoribosylamino)uracil reductase, EC 1.1.1.193
   5-Amino-6-(5-phosphoribosylamino)uracil + H+ + NADPH → 5-Amino-6-(5-phosphoribitylamino)uracil + NADP+  (cytosol)
   Genes: 1217689.3.1108_2_5.peg
   MetaNetX MNXR745

10. pyrimidine phosphatase, EC 3.1.3.-
   5-Amino-6-(5-phosphoribitylamino)uracil + H2O → 4-(1-D-Ribitylamino)-5-aminouracil + phosphate  (cytosol)
   MetaNetX MNXR4352

11. GTP cyclohydrolase II (25drapp), EC 3.5.4.25
   GTP + 3 H2O → 2,5-Diamino-6-(ribosylamino)-4-(3H)-pyrimidinone 5-phosphate + Formate + 2 H+ + Diphosphate  (cytosol)
   Genes: 1217689.3.peg.1469 or 1217689.3.peg.482 or 1217689.3.peg.776

12. diaminohydroxyphosphoribosylaminopryrimidine deaminase (25drapp), EC 3.5.4.26
   2,5-Diamino-6-(ribosylamino)-4-(3H)-pyrimidinone 5-phosphate + H2O + H+ → 5-Amino-6-(5-phosphoribosylamino)uracil + Ammonium  (cytosol)
   Genes: 1217689.3.1108_2_5.peg

13. GTP diphosphokinase, EC 2.7.6.5
   ATP + GTP → AMP + Guanosine 3-diphosphate 5-triphosphate + H+  (cytosol)
   Genes: g.31207.CDS.1721 or g.31207.CDS.39
   MetaNetX MNXR69192

14. 5-Nucleotidase (dTMP), EC 3.1.3.35, 3.1.3.5, 3.1.3.89
   H2O + NMN → phosphate + N-Ribosylnicotinamide  (cytosol)
   Genes: g.31207.CDS.2422
   MetaNetX MNXR15016

Genes: 1217689.3.1108_2_5.peg, 1217689.3."1646_6.peg, 1217689.3.776_6".peg, g.31207.CDS.1374, g.31207.CDS.184, 1217689.3.916_17_19.peg, g.31207.CDS.47, 1217689.3."1469.peg, 1217689.3.482.peg, 1217689.3.peg.1469, 1217689.3.peg.482, 1217689.3.peg.776, g.31207.CDS.1721, g.31207.CDS.39, g.31207.CDS.2422, 1217689.3.777_8.peg, 1217689.3.1110_10.peg